AGORA2 Salmonella enterica subsp enterica serovar Newport str CVM 21559: Glyoxylate and dicarboxylate metabolism
Organism: Salmonella enterica subsp enterica serovar Newport str CVM 21559
13 reactions and 34 genes.

reaction | equation | compartment | EC | gene rule | PMID
2-Hydroxy-3-oxoadipate glyoxylate-lyase (carboxylating) | 2-Hydroxy-3-oxoadipate + Carbon dioxide <-> 2-Oxoglutarate + glyoxylate + proton | cytosol | - | SEEN559_RS40070 | -
glyoxalate carboligase | 2 glyoxylate + proton -> 2-Hydroxy-3-oxopropanoate + Carbon dioxide | cytosol | 4.1.1.47 | WP_001096865.1 or SEEN559_RS34310 | -
hydroxypyruvate isomerase | 3-hydroxypyruvate <-> 2-Hydroxy-3-oxopropanoate | cytosol | 5.3.1.22 | SEEN559_RS25680 or WP_000943591.1 or SEEN559_RS34305 | -
tartronate semialdehyde reductase irreversible | 2-Hydroxy-3-oxopropanoate + proton + Nicotinamide adenine dinucleotide - reduced -> D-glycerate + Nicotinamide adenine dinucleotide | cytosol | - | (WP_000765810.1 or WP_000178106.1 or SEEN559_RS43040 or SEEN559_RS34300) or (WP_000178106.1 or WP_000765810.1 or SEEN559_RS34300 or SEEN559_RS43040) | -
Glycerate Kinase | ATP + D-glycerate -> D-Glycerate 2-phosphate + ADP + proton | cytosol | 2.7.1.165, 2.7.1.31 | SEEN559_RS26200 or SEEN559_RS41295 | -
tartronate semialdehyde reductase, NADP | 2-Hydroxy-3-oxopropanoate + proton + Nicotinamide adenine dinucleotide phosphate - reduced <-> D-glycerate + Nicotinamide adenine dinucleotide phosphate | cytosol | 1.1.1.60 | (WP_000765810.1 or WP_000178106.1 or SEEN559_RS43040 or SEEN559_RS34300) or (WP_000178106.1 or WP_000765810.1 or SEEN559_RS43040 or SEEN559_RS34300) | -
Glyoxylate Oxidase | glyoxylate + Water + Nicotinamide adenine dinucleotide -> 2 proton + Nicotinamide adenine dinucleotide - reduced + oxalate(2-) | cytosol | - | WP_000153505.1 or SEEN559_RS28580 or WP_001097672.1 or WP_000183985.1 | -
Glyoxylate synthase, reversible | Coenzyme A + proton + L-malate <-> Acetyl-CoA + glyoxylate + Water | cytosol | 2.3.3.9 | 789647.3.3120_44.peg | -
formamidase | Formamide + Water -> Formate + Ammonium | cytosol | 3.5.1.49 | - | -
Formate Dehydrogenase | Formate + Nicotinamide adenine dinucleotide -> Carbon dioxide + Nicotinamide adenine dinucleotide - reduced | cytosol | 1.2.1.2 | SEEN559_RS45345 or (SEEN559_RS0124000 or SEEN559_RS0123995) or SEEN559_RS45350 or (SEEN559_RS0122855 or SEEN559_RS0122860) or SEEN559_RS24545 or SEEN559_RS24540 or SEEN559_RS24535 | -
lacaldehyde reductase (S-propane-1,2-diol forming) | proton + (S)-lactaldehyde + Nicotinamide adenine dinucleotide - reduced <-> (S)-propane-1,2-diol + Nicotinamide adenine dinucleotide | cytosol | 1.1.1.77 | (WP_000013570.1 or WP_000009256.1 or SEEN559_RS27790) or (WP_000009256.1 or SEEN559_RS27790 or WP_000013570.1) | -
Phosphoglycolate Phosphatase | 2-phosphonatoglycolate(3-) + Water -> glycolate + hydrogenphosphate | cytosol | 3.1.3.18 | WP_000359649.1 or SEEN559_RS32560 | -
L(+)-tartrate dehydratase | L-tartrate -> Water + Oxaloacetate | cytosol | 4.2.1.32 | SEEN559_RS41065 or (SEEN559_RS41070 or SEEN559_RS26370) | -

Genes: SEEN559_RS40070, SEEN559_RS45345, SEEN559_RS0124000, SEEN559_RS0123995, SEEN559_RS45350, SEEN559_RS0122855, SEEN559_RS0122860, SEEN559_RS24545, SEEN559_RS24540, SEEN559_RS24535, WP_001096865.1, SEEN559_RS34310, WP_000153505.1, SEEN559_RS28580, WP_001097672.1, WP_000183985.1, 789647.3.3120_44.peg, SEEN559_RS26200, SEEN559_RS41295, SEEN559_RS25680, WP_000943591.1, SEEN559_RS34305, WP_000013570.1, WP_000009256.1, SEEN559_RS27790, WP_000359649.1, SEEN559_RS32560, SEEN559_RS41065, SEEN559_RS41070, SEEN559_RS26370, WP_000765810.1, WP_000178106.1, SEEN559_RS43040, SEEN559_RS34300